Pantothenate and CoA biosynthesis - Thermococcus sp. P6
KEGG pathway thy00770
Organism: Thermococcus sp. P6 (Prokaryotes > Archaea > Methanobacteriota > Thermococcus)
Genes are placed on KEGG's reference pathway by orthology. The organism may not use every step.
Class: Metabolism > Metabolism of cofactors and vitamins

[Coenzyme A biosynthesis, archaea, 2-oxoisovalerate => 4-phosphopantoate => CoA (module M00914, complete in this genome)]
(1) 3-Methyl-2-oxobutanoic acid => 2-Dehydropantoate. 5,10-Methylenetetrahydrofolate + 3-Methyl-2-oxobutanoic acid + H2O <=> Tetrahydrofolate + 2-Dehydropantoate (R01226, EC 2.1.2.11). Catalysed by 3-methyl-2-oxobutanoate hydroxymethyltransferase: A3L12_07745.
(2) 2-Dehydropantoate <=> (R)-Pantoate. (R)-Pantoate + NADP+ <=> 2-Dehydropantoate + NADPH + H+ (R02472, EC 1.1.1.169). Catalysed by 2-dehydropantoate 2-reductase: A3L12_03980.
(3) (R)-Pantoate => (R)-4-Phosphopantoate. ATP + (R)-Pantoate <=> ADP + (R)-4-Phosphopantoate (R09378, EC 2.7.1.169). Catalysed by pantoate kinase: A3L12_04255.
(4) (R)-4-Phosphopantoate => D-4'-Phosphopantothenate. ATP + (R)-4-Phosphopantoate + beta-Alanine <=> AMP + Diphosphate + D-4'-Phosphopantothenate (R09379, EC 6.3.2.36). Catalysed by 4-phosphopantoate---beta-alanine ligase: A3L12_02155.
(5) D-4'-Phosphopantothenate => (R)-4'-Phosphopantothenoyl-L-cysteine. CTP + D-4'-Phosphopantothenate + L-Cysteine <=> CMP + Diphosphate + (R)-4'-Phosphopantothenoyl-L-cysteine (R04231, EC 6.3.2.5). Catalysed by phosphopantothenoylcysteine decarboxylase / phosphopantothenate---cysteine ligase: A3L12_08040.
(6) (R)-4'-Phosphopantothenoyl-L-cysteine => Pantetheine 4'-phosphate. (R)-4'-Phosphopantothenoyl-L-cysteine <=> Pantetheine 4'-phosphate + CO2 (R03269, EC 4.1.1.36). Catalysed by phosphopantothenoylcysteine decarboxylase / phosphopantothenate---cysteine ligase: A3L12_08040.
(7) Pantetheine 4'-phosphate <=> Dephospho-CoA. ATP + Pantetheine 4'-phosphate <=> Diphosphate + Dephospho-CoA (R03035, EC 2.7.7.3). Catalysed by pantetheine-phosphate adenylyltransferase: A3L12_04715.
(8) Dephospho-CoA => CoA. GTP + Dephospho-CoA <=> GDP + CoA (R12608, EC 2.7.1.237). Catalysed by GTP-dependent dephospho-CoA kinase: A3L12_03260.

[Further reactions]
L-Aspartate => beta-Alanine. L-Aspartate <=> beta-Alanine + CO2 (R00489, EC 4.1.1.11). Catalysed by tyrosine decarboxylase / aspartate 1-decarboxylase: A3L12_00195.
Dephospho-CoA => CoA. ATP + Dephospho-CoA <=> ADP + CoA (R00130, EC 2.7.1.24). Catalysed by dephospho-CoA kinase: A3L12_03890.

[Modules complete in this genome]
Coenzyme A biosynthesis, archaea, 2-oxoisovalerate => 4-phosphopantoate => CoA (M00914)
